GCA_000011065.1 (dienerlab/2026_strain_course): acetate and ATP formation from acetyl-CoA I
Organism: an organism or community that the file does not name
3 reactions and 3 genes.

- Phosphate + Acetyl-CoA <=> CoA + Acetylphosphate in the cytosol. acetyl-CoA:phosphate acetyltransferase (EC 2.3.1.8), encoded by AE015928_1_3785.
- ATP + Acetate <=> ADP + Acetylphosphate in the cytosol. ATP:acetate phosphotransferase (EC 2.7.2.1), encoded by AE015928_1_3786 or AE015928_1_722.
- ATP + Propionate <=> ADP + Propionyl phosphate in the cytosol. ATP:propanoate phosphotransferase (EC 2.7.2.15, 2.7.2.1), encoded by AE015928_1_3786 or AE015928_1_722.